(8E,10E)-dodeca-8,10-dienol biosynthesis in Phenylobacterium zucineum
Subsystem of Phenylobacterium-zucineum (paromita98/RECONSTRUCTION-OF-GENOME-SCALE-METABOLIC-MODEL), a genome-scale metabolic model of Phenylobacterium zucineum. It holds 59 reactions and 6 genes.

1. Succinyl-CoA:acetyl-CoA C-acyltransferase, EC 2.3.1.9, 2.3.1.16
   CoA + 3-Oxoadipyl-CoA => Acetyl-CoA + Succinyl-CoA  (cytosol)
   Genes: NC_011144_1_3651537_3652730 or NC_011144_1_438649_439815
   KEGG R00829; MetaNetX MNXR94967

2. acetyl-CoA:propanoyl-CoA 2-C-acetyltransferase, EC 2.3.1.9, 2.3.1.16
   Acetyl-CoA + Propionyl-CoA <=> CoA + 2-Methylacetoacetyl-CoA  (cytosol)
   Genes: NC_011144_1_3651537_3652730 or NC_011144_1_438649_439815
   KEGG R00927; MetaNetX MNXR95195

3. butanoyl-CoA:acetyl-CoA C-butanoyltransferase, EC 2.3.1.9, 2.3.1.16
   Acetyl-CoA + Butyryl-CoA <=> CoA + 3-Oxohexanoyl-CoA  (cytosol)
   Genes: NC_011144_1_3651537_3652730 or NC_011144_1_438649_439815
   KEGG R01177; MetaNetX MNXR95196

4. (S)-Hydroxyhexanoyl-CoA:NAD+ oxidoreductase, EC 1.1.1.35
   NAD + (S)-Hydroxyhexanoyl-CoA <=> H+ + NADH + 3-Oxohexanoyl-CoA  (cytosol)
   Genes: NC_011144_1_3649523_3651433
   KEGG R04748; MetaNetX MNXR100543

5. Octanoyl-CoA:acetyl-CoA C-acyltransferase, EC 2.3.1.9, 2.3.1.16
   Acetyl-CoA + Octanoyl-CoA <=> CoA + 3-Oxodecanoyl-CoA  (cytosol)
   Genes: NC_011144_1_3651537_3652730 or NC_011144_1_438649_439815
   KEGG R03778; MetaNetX MNXR95198

6. (S)-Hydroxydecanoyl-CoA:NAD+ oxidoreductase, EC 1.1.1.35
   NAD + (S)-Hydroxydecanoyl-CoA <=> H+ + NADH + 3-Oxodecanoyl-CoA  (cytosol)
   Genes: NC_011144_1_3649523_3651433
   KEGG R04743; MetaNetX MNXR100545

7. myristoyl-CoA:acetylCoA C-myristoyltransferase, EC 2.3.1.9, 2.3.1.16
   Acetyl-CoA + Myristoyl-CoA <=> CoA + 3-Oxopalmitoyl-CoA  (cytosol)
   Genes: NC_011144_1_3651537_3652730 or NC_011144_1_438649_439815
   KEGG R03991; MetaNetX MNXR95203

8. (S)-3-Hydroxyhexadecanoyl-CoA:NAD+ oxidoreductase, EC 1.1.1.35
   NAD + (S)-3-Hydroxyhexadecanoyl-CoA <=> H+ + NADH + 3-Oxopalmitoyl-CoA  (cytosol)
   Genes: NC_011144_1_3649523_3651433
   KEGG R04737; MetaNetX MNXR100548

9. Decanoyl-CoA:acetyl-CoA C-acyltransferase, EC 2.3.1.9, 2.3.1.16
   Acetyl-CoA + Decanoyl-CoA <=> CoA + 3-Oxododecanoyl-CoA  (cytosol)
   Genes: NC_011144_1_3651537_3652730 or NC_011144_1_438649_439815
   KEGG R04742; MetaNetX MNXR95200

10. (S)-3-Hydroxydodecanoyl-CoA:NAD+ oxidoreductase, EC 1.1.1.35
   NAD + (S)-3-Hydroxydodecanoyl-CoA <=> H+ + NADH + 3-Oxododecanoyl-CoA  (cytosol)
   Genes: NC_011144_1_3649523_3651433
   KEGG R04741; MetaNetX MNXR100546

11. Hexanoyl-CoA:acetyl-CoA C-acyltransferase, EC 2.3.1.9, 2.3.1.16
   Acetyl-CoA + Hexanoyl-CoA <=> CoA + 3-Oxooctanoyl-CoA  (cytosol)
   Genes: NC_011144_1_3651537_3652730 or NC_011144_1_438649_439815
   KEGG R04747; MetaNetX MNXR109092

12. (S)-Hydroxyoctanoyl-CoA:NAD+ oxidoreductase, EC 1.1.1.35
   NAD + (S)-Hydroxyoctanoyl-CoA <=> H+ + NADH + 3-Oxooctanoyl-CoA  (cytosol)
   Genes: NC_011144_1_3649523_3651433
   KEGG R04745; MetaNetX MNXR100544

13. rxn03796, EC 2.3.1.9, 2.3.1.16
   CoA + Benzoyl acetyl-CoA <=> H+ + Acetyl-CoA + Benzoyl-CoA  (cytosol)
   Genes: NC_011144_1_3651537_3652730 or NC_011144_1_438649_439815
   KEGG R05506; MetaNetX MNXR109642

14. Acyl-CoA:acetyl-CoA C-acyltransferase, EC 2.3.1.9, 2.3.1.16
   Acetyl-CoA + Acyl-CoA <=> CoA + 3-Oxoacyl-CoA  (cytosol)
   Genes: NC_011144_1_3651537_3652730 or NC_011144_1_438649_439815
   KEGG R00391; MetaNetX MNXR100928

15. (3S)-3-Hydroxyacyl-CoA:NAD+ oxidoreductase, EC 1.1.1.35
   NAD + (S)-3-Hydroxyacyl-CoA <=> H+ + NADH + 3-Oxoacyl-CoA  (cytosol)
   Genes: NC_011144_1_3649523_3651433
   KEGG R01778; MetaNetX MNXR100551

16. Lauroyl-CoA:acetyl-CoA C-acyltransferase, EC 2.3.1.9, 2.3.1.16
   Acetyl-CoA + Lauroyl-CoA <=> CoA + 3-Oxotetradecanoyl-CoA  (cytosol)
   Genes: NC_011144_1_3651537_3652730 or NC_011144_1_438649_439815
   KEGG R03858; MetaNetX MNXR95201

17. (S)-3-Hydroxytetradecanoyl-CoA:NAD+ oxidoreductase, EC 1.1.1.35
   H+ + NADH + 3-Oxotetradecanoyl-CoA => NAD + (S)-3-Hydroxytetradecanoyl-CoA  (cytosol)
   Genes: NC_011144_1_3649523_3651433
   KEGG R04739; MetaNetX MNXR100547

18. (S)-3-Hydroxytetradecanoyl-CoA hydro-lyase, EC 4.2.1.17
   (S)-3-Hydroxytetradecanoyl-CoA <=> H2O + (2E)-Tetradecenoyl-CoA  (cytosol)
   Genes: NC_011144_1_3649514_3651364
   KEGG R04740; MetaNetX MNXR97891

19. Tetradecanoyl-CoA:(acceptor) 2,3-oxidoreductase, EC 1.3.8.8
   H+ + FAD + Myristoyl-CoA <=> FADH2 + (2E)-Tetradecenoyl-CoA  (cytosol)
   Genes: NC_011144_1_3796835_3798613 or NC_011144_1_592058_590484
   KEGG R03990; MetaNetX MNXR95300

20. rxn07681, EC 2.3.1.9, 2.3.1.16
   Acetyl-CoA + OPC6-CoA <=> CoA + 3-Oxo-OPC8-CoA  (cytosol)
   Genes: NC_011144_1_3651537_3652730 or NC_011144_1_438649_439815
   KEGG R07891; MetaNetX MNXR111474

21. rxn07680, EC 1.1.1.35
   NAD + 3-Hydroxy-OPC8-CoA <=> H+ + NADH + 3-Oxo-OPC8-CoA  (cytosol)
   Genes: NC_011144_1_3649523_3651433
   KEGG R07890; MetaNetX MNXR111473

22. rxn07685, EC 2.3.1.9, 2.3.1.16
   Acetyl-CoA + OPC4-CoA <=> CoA + 3-Oxo-OPC6-CoA  (cytosol)
   Genes: NC_011144_1_3651537_3652730 or NC_011144_1_438649_439815
   KEGG R07895; MetaNetX MNXR111478

23. rxn07684, EC 1.1.1.35
   NAD + 3-Hydroxy-OPC6-CoA <=> H+ + NADH + 3-Oxo-OPC6-CoA  (cytosol)
   Genes: NC_011144_1_3649523_3651433
   KEGG R07894; MetaNetX MNXR111477

24. rxn07689, EC 2.3.1.9, 2.3.1.16
   Acetyl-CoA + (+)-7-Isojasmonic acid CoA <=> CoA + 3-Oxo-OPC4-CoA  (cytosol)
   Genes: NC_011144_1_3651537_3652730 or NC_011144_1_438649_439815
   KEGG R07899; MetaNetX MNXR111482

25. rxn07688, EC 1.1.1.35
   NAD + 3-Hydroxy-OPC4-CoA <=> H+ + NADH + 3-Oxo-OPC4-CoA  (cytosol)
   Genes: NC_011144_1_3649523_3651433
   KEGG R07898; MetaNetX MNXR111481

26. rxn07727, EC 2.3.1.9, 2.3.1.16
   Acetyl-CoA + (4Z,7Z,10Z,13Z,16Z,19Z)-Docosahexaenoyl-CoA <=> CoA + (6Z,9Z,12Z,15Z,18Z,21Z)-3-Oxotetracosahexa-6,9,12,15,18,21-enoyl-CoA  (cytosol)
   Genes: NC_011144_1_3651537_3652730 or NC_011144_1_438649_439815
   KEGG R07937; MetaNetX MNXR111520

27. rxn07726, EC 1.1.1.35, 1.1.1.211
   NAD + (6Z,9Z,12Z,15Z,18Z,21Z)-3-Hydroxytetracosahexa-6,9,12,15,18,21- enoyl-CoA <=> H+ + NADH + (6Z,9Z,12Z,15Z,18Z,21Z)-3-Oxotetracosahexa-6,9,12,15,18,21-enoyl-CoA  (cytosol)
   Genes: NC_011144_1_3649514_3651364
   KEGG R07936; MetaNetX MNXR111519

28. rxn07743, EC 2.3.1.9, 2.3.1.16
   Acetyl-CoA + (4Z,7Z,10Z,13Z,16Z)-Docosapentaenoyl-CoA <=> CoA + (6Z,9Z,12Z,15Z,18Z)-3-Oxotetracosapenta-6,9,12,15,18-enoyl-CoA  (cytosol)
   Genes: NC_011144_1_3651537_3652730 or NC_011144_1_438649_439815
   KEGG R07953; MetaNetX MNXR111536

29. rxn07742, EC 1.1.1.35, 1.1.1.211
   NAD + (6Z,9Z,12Z,15Z,18Z)-3-Hydroxytetracosapenta-6,9,12,15,18-enoyl-CoA <=> H+ + NADH + (6Z,9Z,12Z,15Z,18Z)-3-Oxotetracosapenta-6,9,12,15,18-enoyl-CoA  (cytosol)
   Genes: NC_011144_1_3649514_3651364
   KEGG R07952; MetaNetX MNXR111535

30. 7-methyl-3-oxo-6-octenoyl-CoA:acetyl-CoA C-acyltransferase, EC 2.3.1.9, 2.3.1.16
   CoA + 7-Methyl-3-oxo-6-octenoyl-CoA <=> Acetyl-CoA + 5-Methylhex-4-enoyl-CoA  (cytosol)
   Genes: NC_011144_1_3651537_3652730 or NC_011144_1_438649_439815
   KEGG R08091; MetaNetX MNXR111670

31. 3-methylcrotonyl-CoA:acetyl-CoA C-acyltransferase, EC 2.3.1.9, 2.3.1.16
   CoA + 5-Methyl-3-oxo-4-hexenoyl-CoA <=> H+ + Acetyl-CoA + Dimethylacryloyl-CoA  (cytosol)
   Genes: NC_011144_1_3651537_3652730 or NC_011144_1_438649_439815
   KEGG R08095; MetaNetX MNXR111674

32. 3-Hydroxyisopentyl-CoA hydro-lyase, EC 4.2.1.17
   3-Hydroxyisovaleryl-CoA <=> H+ + H2O + Dimethylacryloyl-CoA  (cytosol)
   Genes: NC_011144_1_3649514_3651364
   KEGG R04137; MetaNetX MNXR97882

33. 3-Hydroxypropionyl-CoA hydro-lyase, EC 4.2.1.17
   3-Hydroxypropanoyl-CoA <=> H2O + Acrylyl-CoA  (cytosol)
   Genes: NC_011144_1_3649514_3651364
   KEGG R03045; MetaNetX MNXR100691

34. Octanoyl-CoA:oxygen 2-oxidoreductase, EC 1.3.8.8
   H+ + FAD + Octanoyl-CoA <=> FADH2 + (2E)-Octenoyl-CoA  (cytosol)
   Genes: NC_011144_1_3796835_3798613 or NC_011144_1_592058_590484
   KEGG R03777; MetaNetX MNXR95304

35. (S)-Hydroxyoctanoyl-CoA hydro-lyase, EC 4.2.1.17
   (S)-Hydroxyoctanoyl-CoA <=> H2O + (2E)-Octenoyl-CoA  (cytosol)
   Genes: NC_011144_1_3649514_3651364
   KEGG R04746; MetaNetX MNXR97888

36. Lauroyl-CoA:(acceptor) 2,3-oxidoreductase, EC 1.3.8.8
   H+ + FAD + Lauroyl-CoA <=> FADH2 + (2E)-Dodecenoyl-CoA  (cytosol)
   Genes: NC_011144_1_3796835_3798613 or NC_011144_1_592058_590484
   KEGG R03857; MetaNetX MNXR95299

37. (S)-3-Hydroxydodecanoyl-CoA hydro-lyase, EC 4.2.1.17
   (S)-3-Hydroxydodecanoyl-CoA <=> H2O + (2E)-Dodecenoyl-CoA  (cytosol)
   Genes: NC_011144_1_3649514_3651364
   KEGG R04170; MetaNetX MNXR97890

38. (2S,3S)-3-Hydroxy-2-methylbutanoyl-CoA hydro-liase, EC 4.2.1.17
   2-methyl-3-hydroxy-butyryl-CoA <=> H2O + Tiglyl-CoA  (cytosol)
   Genes: NC_011144_1_3649514_3651364
   KEGG R04204; MetaNetX MNXR97894

39. Enoyl-CoA-hydratase-1, EC 4.2.1.17
   H+ + H2O + Tiglyl-CoA <=> 3-Hydroxy-2-methyl-butyryl-CoA  (cytosol)
   Genes: NC_011144_1_3649514_3651364

40. (S)-3-Hydroxyisobutyryl-CoA hydro-lyase, EC 4.2.1.17
   H2O + Methacrylyl-CoA <=> (S)-3-Hydroxyisobutyryl-CoA  (cytosol)
   Genes: NC_011144_1_3649514_3651364
   MetaNetX MNXR97885

41. (S)-3-Hydroxyhexadecanoyl-CoA hydro-lyase, EC 4.2.1.17
   (S)-3-Hydroxyhexadecanoyl-CoA <=> H2O + (2E)-Hexadecenoyl-CoA  (cytosol)
   Genes: NC_011144_1_3649514_3651364
   KEGG R04738; MetaNetX MNXR97892

42. (S)-Hydroxydecanoyl-CoA hydro-lyase, EC 4.2.1.17
   (S)-Hydroxydecanoyl-CoA <=> H2O + (2E)-Decenoyl-CoA  (cytosol)
   Genes: NC_011144_1_3649514_3651364
   KEGG R04744; MetaNetX MNXR97889

43. Decanoyl-CoA:(acceptor) 2,3-oxidoreductase, EC 1.3.8.8
   H+ + FAD + Decanoyl-CoA <=> FADH2 + (2E)-Decenoyl-CoA  (cytosol)
   Genes: NC_011144_1_3796835_3798613 or NC_011144_1_592058_590484
   KEGG R04754; MetaNetX MNXR109095

44. (S)-Hydroxyhexanoyl-CoA hydro-lyase, EC 4.2.1.17
   (S)-Hydroxyhexanoyl-CoA <=> H2O + (2E)-Hexenoyl-CoA  (cytosol)
   Genes: NC_011144_1_3649514_3651364
   KEGG R04749; MetaNetX MNXR97886

45. Hexanoyl-CoA:(acceptor) 2,3-oxidoreductase, EC 1.3.8.8
   H+ + FAD + Hexanoyl-CoA <=> FADH2 + (2E)-Hexenoyl-CoA  (cytosol)
   Genes: NC_011144_1_3796835_3798613 or NC_011144_1_592058_590484
   KEGG R04751; MetaNetX MNXR109093

46. acetyl-CoA C-acyltransferase, putative / 3-ketoacyl-CoA thiolase, putative, EC 2.3.1.9, 2.3.1.16
   CoA + 3alpha,7alpha-Dihydroxy-5beta-24-oxocholestanoyl-CoA => Propionyl-CoA + Chenodeoxyglycocholoyl-CoA  (cytosol)
   Genes: NC_011144_1_3651537_3652730 or NC_011144_1_438649_439815

47. cis-2-Methyl-5-isopropylhexa-2,5-dienoyl-CoA hydro-lyase, EC 4.2.1.17
   H2O + cis-2-Methyl-5-isopropylhexa-2,5-dienoyl-CoA <=> 3-Hydroxy-2,6-dimethyl-5-methylene-heptanoyl-CoA  (cytosol)
   Genes: NC_011144_1_3649514_3651364
   KEGG R06411; MetaNetX MNXR110228

48. trans-2-Methyl-5-isopropylhexa-2,5-dienoyl-CoA hydro-lyase, EC 4.2.1.17
   H2O + trans-2-Methyl-5-isopropylhexa-2,5-dienoyl-CoA <=> 3-Hydroxy-2,6-dimethyl-5-methylene-heptanoyl-CoA  (cytosol)
   Genes: NC_011144_1_3649514_3651364
   KEGG R06412; MetaNetX MNXR110229

49. (3S)-3-hydroxyacyl-CoA hydro-lyase, EC 4.2.1.17
   H2O + 5-Carboxy-2-pentenoyl-CoA <=> H+ + (3S)-3-Hydroxyadipyl-CoA  (cytosol)
   Genes: NC_011144_1_3649514_3651364
   MetaNetX MNXR110666

50. (3S)-3-Hydroxyacyl-CoA hydro-lyase, EC 4.2.1.17
   (S)-3-Hydroxyacyl-CoA <=> H2O + trans-2-Enoyl-CoA  (cytosol)
   Genes: NC_011144_1_3649514_3651364
   KEGG R02685; MetaNetX MNXR107667

51. (3R)-3-Hydroxyacyl-CoA hydro-lyase, EC 4.2.1.17
   (R)-3-Hydroxyacyl-CoA <=> H2O + cis-2,3-Dehydroacyl-CoA  (cytosol)
   Genes: NC_011144_1_3649514_3651364
   KEGG R03224; MetaNetX MNXR108030

52. rxn07679, EC 4.2.1.17
   3-Hydroxy-OPC8-CoA <=> H2O + trans-2-Enoyl-OPC8-CoA  (cytosol)
   Genes: NC_011144_1_3649514_3651364
   KEGG R07889; MetaNetX MNXR111472

53. rxn07683, EC 4.2.1.17
   3-Hydroxy-OPC6-CoA <=> H2O + trans-2-Enoyl-OPC6-CoA  (cytosol)
   Genes: NC_011144_1_3649514_3651364
   KEGG R07893; MetaNetX MNXR111476

54. rxn07687, EC 4.2.1.17
   3-Hydroxy-OPC4-CoA <=> H2O + trans-2-Enoyl-OPC4-CoA  (cytosol)
   Genes: NC_011144_1_3649514_3651364
   KEGG R07897; MetaNetX MNXR111480

55. 3-hydroxy-5-methylhex-4-enoyl-CoA hydro-lyase, EC 4.2.1.17
   H2O + (2E)-5-Methylhexa-2,4-dienoyl-CoA <=> 3-Hydroxy-5-methylhex-4-enoyl-CoA  (cytosol)
   Genes: NC_011144_1_3649514_3651364
   KEGG R08093; MetaNetX MNXR111672

56. 3-hydroxyacyl-CoA dehydratase (3-hydroxyoctadecanoyl-CoA), EC 4.2.1.17
   (S)-3-Hydroxyoctadecanoyl-CoA <=> H2O + (2E)-Octadecenoyl-CoA  (cytosol)
   Genes: NC_011144_1_3649514_3651364

57. 3-ketoacyl-CoA thiolase, EC 2.3.1.9, 2.3.1.16
   CoA + 3-Oxostearoyl-CoA => H+ + Acetyl-CoA + Palmitoyl-CoA  (cytosol)
   Genes: NC_011144_1_3651537_3652730 or NC_011144_1_438649_439815

58. Palmitoyl-CoA:oxygen 2-oxidoreductase, EC 1.3.8.8
   H+ + FAD + Palmitoyl-CoA => FADH2 + (2E)-Hexadecenoyl-CoA  (cytosol)
   Genes: NC_011144_1_3796835_3798613 or NC_011144_1_592058_590484
   KEGG R01279; MetaNetX MNXR95301

59. Enoyl-CoA hydratase, EC 4.2.1.17
   H+ + H2O + Methacrylyl-CoA <=> 3-Hydroxyisobutyryl-CoA  (cytosol)
   Genes: NC_011144_1_3649514_3651364

Genes: NC_011144_1_3651537_3652730, NC_011144_1_438649_439815, NC_011144_1_3796835_3798613, NC_011144_1_592058_590484, NC_011144_1_3649514_3651364, NC_011144_1_3649523_3651433